1343071.3 (emmamglass/ProbioticsAndWomensHealth): fatty acid beta-oxidation II (peroxisome)
Organism: Acinetobacter nosocomialis M2
3 reactions and 17 genes.
The model file names no subsystems; reactions are grouped by the subsystem or pathway that their identifiers have in BiGG, VMH, KEGG or MetaCyc, so a group may be only a fragment of its pathway.
Gene identifiers with a prefix, such as gps:C427_1949, appear to be sequence matches in KEGG and can belong to other species.

reaction | equation | compartment | EC | gene rule | PMID
rxn35693_c: Acyl-Coa Oxidase | O2 + Hexanoyl-CoA → H2O2 + (2E)-Hexenoyl-CoA | cytosol | 1.3.3.6 | gps:C427_1949 or ano:RR32_06220 or fre:Franean1_4497 or ano:RR32_09790 or abau:IX87_05305 or tsm:ASU32_13975 or app:CAP2UW1_4332 or fnu:FN1424 or pbf:CFX0092_A0395 or ret:RHE_CH00557 or hrb:Hrubri_2882 or acc:BDGL_001351 or aby:ABAYE3765 or asol:BEN76_16460 or ano:RR32_02555 or bme:BMEII0495 or ano:RR32_05755 | -
rxn35692_c: Acyl-Coa Oxidase | O2 + Myristoyl-CoA → H2O2 + (2E)-Tetradecenoyl-CoA | cytosol | 1.3.3.6 | ano:RR32_06220 or fre:Franean1_4497 or ano:RR32_09790 or abau:IX87_05305 or tsm:ASU32_13975 or pbf:CFX0092_A0395 or ret:RHE_CH00557 or acc:BDGL_001351 or ano:RR32_02555 or bme:BMEII0495 or ano:RR32_05755 | -
rxn35691_c: Acyl-Coa Oxidase | Palmitoyl-CoA + O2 → H2O2 + (2E)-Hexadecenoyl-CoA | cytosol | 1.3.3.6 | ano:RR32_06220 or fre:Franean1_4497 or ano:RR32_09790 or abau:IX87_05305 or tsm:ASU32_13975 or pbf:CFX0092_A0395 or ret:RHE_CH00557 or acc:BDGL_001351 or ano:RR32_02555 or bme:BMEII0495 or ano:RR32_05755 | -

Genes: gps:C427_1949, ano:RR32_06220, fre:Franean1_4497, ano:RR32_09790, abau:IX87_05305, tsm:ASU32_13975, app:CAP2UW1_4332, fnu:FN1424, pbf:CFX0092_A0395, ret:RHE_CH00557, hrb:Hrubri_2882, acc:BDGL_001351, aby:ABAYE3765, asol:BEN76_16460, ano:RR32_02555, bme:BMEII0495, ano:RR32_05755